One subsystem of Lactobacillus mucosae strain WCC8 (Tjmoutinho/Lactobacillus), a genome-scale metabolic model of Limosilactobacillus mucosae: 4 reactions and 5 genes.
The model file names no subsystems; reactions are grouped by the subsystem or pathway that their identifiers have in BiGG, VMH, KEGG or MetaCyc, so a group may be only a fragment of its pathway.

1. (S)-malate:NAD+ oxidoreductase, EC 1.1.1.299, 1.1.1.37
   NAD + L-Malate ⇌ NADH + Oxaloacetate + H+  (cytosol)
   Genes: (97478_._20_._peg_._851 or 97478_._20_._peg_._852 or 97478_._20_._peg_._853) or (97478_._20_._peg_._851 or 97478_._20_._peg_._852 or 97478_._20_._peg_._853)

2. (S)-malate hydro-lyase (fumarate-forming), EC 4.2.1.2
   L-Malate ⇌ H2O + Fumarate  (cytosol)
   Genes: 97478_._20_._peg_._1518

3. Isocitrate:NADP+ oxidoreductase (decarboxylating), EC 1.1.1.42
   NADP + Isocitrate ⇌ NADPH + H+ + Oxalosuccinate  (cytosol)
   Genes: 97478_._20_._peg_._1049

4. oxalosuccinate carboxy-lyase (2-oxoglutarate-forming), EC 1.1.1.42, 4.1.1.-
   H+ + Oxalosuccinate → CO2 + 2-Oxoglutarate  (cytosol)
   Genes: 97478_._20_._peg_._1049

Genes: 97478_._20_._peg_._1049, 97478_._20_._peg_._851, 97478_._20_._peg_._852, 97478_._20_._peg_._853, 97478_._20_._peg_._1518

Subsystem: Citrate cycle (TCA cycle)